Fatty acid degradation in Marinomonas mediterranea (strain ATCC 700492 / JCM 21426 / NBRC 103028 / MMB-1)
Subsystem of Path2Models BMID000000140467, a genome-scale metabolic model of Marinomonas mediterranea (strain ATCC 700492 / JCM 21426 / NBRC 103028 / MMB-1). It holds 22 reactions and 18 genes.
The model assigns no subsystems; reactions are grouped by the KEGG pathway of their KEGG reaction, so a group may be only a fragment of its pathway. Arrows are two-way because the pipeline did not curate directions.

1. (S)-3-Hydroxybutanoyl-CoA hydro-lyase (MNXR1863_i), EC 4.2.1.-, 4.2.1.116, 4.2.1.17, 4.2.1.55
   H2O + crotonoyl-CoA(4-) <=> (S)-3-hydroxybutanoyl-CoA(4-)  (intracellular)
   Genes: Marme_2899 or MetaCyc_GCPW_2264_MONOMER or MetaCyc_GCPW_2669_MONOMER or MetaCyc_GCPW_2979_MONOMER

2. (S)-3-Hydroxybutanoyl-CoA:NAD+ oxidoreductase (MNXR2899_i), EC 1.1.1.157, 1.1.1.211, 1.1.1.35
   H(+) + NADH(2-) + acetoacetyl-CoA(4-) <=> (S)-3-hydroxybutanoyl-CoA(4-) + NAD(+)  (intracellular)
   Genes: Marme_2899

3. (S)-3-Hydroxybutanoyl-CoA 3-epimerase (MNXR6494_i), EC 5.1.2.3
   (R)-3-hydroxybutanoyl-CoA(4-) <=> (S)-3-hydroxybutanoyl-CoA(4-)  (intracellular)
   Genes: Marme_2899 or MetaCyc_GCPW_2974_MONOMER

4. (S)-hydroxyhexanoyl-CoA:NAD+ oxidoreductase (MNXR2901_i), EC 1.1.1.211, 1.1.1.35
   H(+) + NADH(2-) + 3-oxohexanoyl-CoA <=> (S)-3-hydroxyhexanoyl-CoA + NAD(+)  (intracellular)
   Genes: Marme_2899

5. (S)-Hydroxyhexanoyl-CoA hydro-lyase (MNXR1866_i), EC 4.2.1.-, 4.2.1.17, 4.2.1.74
   H2O + trans-hex-2-enoyl-CoA <=> (S)-3-hydroxyhexanoyl-CoA  (intracellular)
   Genes: Marme_2899

6. (S)-hydroxyoctanoyl-CoA:NAD+ oxidoreductase (MNXR2902_i), EC 1.1.1.211, 1.1.1.35
   H(+) + NADH(2-) + 3-oxooctanoyl-CoA <=> (S)-3-hydroxyoctanoyl-CoA + NAD(+)  (intracellular)
   Genes: Marme_2899

7. (S)-Hydroxyoctanoyl-CoA hydro-lyase (MNXR1867_i), EC 4.2.1.17, 4.2.1.74
   H2O + trans-oct-2-enoyl-CoA <=> (S)-3-hydroxyoctanoyl-CoA  (intracellular)
   Genes: Marme_2899

8. (S)-hydroxydecanoyl-CoA:NAD+ oxidoreductase (MNXR2903_i), EC 1.1.1.211, 1.1.1.35
   H(+) + NADH(2-) + 3-oxodecanoyl-CoA <=> (S)-3-hydroxydecanoyl-CoA + NAD(+)  (intracellular)
   Genes: Marme_2899

9. (S)-Hydroxydecanoyl-CoA hydro-lyase (MNXR1868_i), EC 4.2.1.17, 4.2.1.74
   H2O + trans-dec-2-enoyl-CoA <=> (S)-3-hydroxydecanoyl-CoA  (intracellular)
   Genes: Marme_2899 or MetaCyc_GCPW_2264_MONOMER or MetaCyc_GCPW_2669_MONOMER or MetaCyc_GCPW_2979_MONOMER

10. (S)-3-hydroxydodecanoyl-CoA:NAD+ oxidoreductase (MNXR2904_i), EC 1.1.1.211, 1.1.1.35
   H(+) + NADH(2-) + 3-oxolauroyl-CoA <=> (S)-3-hydroxylauroyl-CoA + NAD(+)  (intracellular)
   Genes: Marme_2899

11. (S)-3-Hydroxydodecanoyl-CoA hydro-lyase (MNXR1869_i), EC 4.2.1.17, 4.2.1.74
   H2O + trans-dodec-2-enoyl-CoA(4-) <=> (S)-3-hydroxylauroyl-CoA  (intracellular)
   Genes: Marme_2899

12. primary_alcohol:NAD+ oxidoreductase (MNXR5765_i), EC 1.1.1.1, 1.1.1.71
   H(+) + NADH(2-) + aldehyde <=> NAD(+) + a primary alcohol  (intracellular)
   Genes: Marme_1200 or Marme_3396 or MetaCyc_GCPW_2411_MONOMER or MetaCyc_GCPW_3549_MONOMER

13. (S)-3-Hydroxytetradecanoyl-CoA:NAD+ oxidoreductase (MNXR2905_i), EC 1.1.1.211, 1.1.1.35
   H(+) + NADH(2-) + 3-oxotetradecanoyl-CoA <=> (S)-3-hydroxytetradecanoyl-CoA + NAD(+)  (intracellular)
   Genes: Marme_2899

14. (S)-3-Hydroxytetradecanoyl-CoA hydro-lyase (MNXR1870_i), EC 4.2.1.17, 4.2.1.74
   H2O + trans-tetradec-2-enoyl-CoA <=> (S)-3-hydroxytetradecanoyl-CoA  (intracellular)
   Genes: Marme_2899

15. Aldehyde:NAD+ oxidoreductase (MNXR5569_i), EC 1.2.1.3, 1.2.1.5
   H2O + aldehyde + NAD(+) <=> 2 H(+) + NADH(2-) + fatty acid anion  (intracellular)
   Genes: Marme_1320 or MetaCyc_GCPW_965_MONOMER or MetaCyc_GCPW_1352_MONOMER or MetaCyc_GCPW_2258_MONOMER or MetaCyc_GCPW_3888_MONOMER

16. (S)-3-Hydroxyhexadecanoyl-CoA:NAD+ oxidoreductase (MNXR2906_i), EC 1.1.1.211, 1.1.1.35
   H(+) + NADH(2-) + 3-oxopalmitoyl-CoA(4-) <=> NAD(+) + (S)-3-hydroxypalmitoyl-CoA  (intracellular)
   Genes: Marme_2899

17. (S)-3-Hydroxyhexadecanoyl-CoA hydro-lyase (MNXR1871_i), EC 4.2.1.17, 4.2.1.74
   H2O + (E)-hexadec-2-enoyl-CoA <=> (S)-3-hydroxypalmitoyl-CoA  (intracellular)
   Genes: Marme_2899

18. cis,cis-3,6-Dodecadienoyl-CoA delta3-cis-delta2-trans-isomerase (MNXR41664_i), EC 5.3.3.8
   trans,cis-Lauro-2,6-dienoyl-CoA <=> cis,cis-3,6-Dodecadienoyl-CoA  (intracellular)
   Genes: Marme_2899

19. butanoyl-CoA:acetyl-CoA C-butanoyltransferase (MNXR343_i), EC 2.3.1.155, 2.3.1.16, 2.3.1.9
   CoA + 3-oxohexanoyl-CoA <=> acetyl-CoA(4-) + butanoyl-CoA  (intracellular)
   Genes: Marme_0433

20. Acetyl-CoA:acetyl-CoA C-acetyltransferase (MNXR341_i), EC 2.3.1.16, 2.3.1.9
   CoA + acetoacetyl-CoA(4-) <=> 2 acetyl-CoA(4-)  (intracellular)
   Genes: Marme_0433

21. Long-chain-fatty-acid:[acyl-carrier-protein] ligase (AMP-forming) (MNXR59248_i), EC 6.2.1.20
   ATP + oleate + holo-[acyl-carrier protein] <=> diphosphate(3-) + AMP + acyl-[acyl-carrier protein]  (intracellular)
   Genes: MetaCyc_GCPW_980_MONOMER

22. Palmitate:CoA ligase (AMP-forming) (MNXR2003_i), EC 6.2.1.12, 6.2.1.3
   diphosphate(3-) + AMP + palmitoyl-CoA <=> palmitate + CoA + ATP  (intracellular)
   Genes: Marme_2203 or Marme_2905

Genes: Marme_2899, MetaCyc_GCPW_2264_MONOMER, MetaCyc_GCPW_2669_MONOMER, MetaCyc_GCPW_2979_MONOMER, MetaCyc_GCPW_2974_MONOMER, Marme_0433, Marme_1200, Marme_3396, MetaCyc_GCPW_2411_MONOMER, MetaCyc_GCPW_3549_MONOMER, Marme_1320, MetaCyc_GCPW_965_MONOMER, MetaCyc_GCPW_1352_MONOMER, MetaCyc_GCPW_2258_MONOMER, MetaCyc_GCPW_3888_MONOMER, Marme_2203, Marme_2905, MetaCyc_GCPW_980_MONOMER